One subsystem of AGORA2 Staphylococcus aureus subsp aureus 21252, a genome-scale metabolic model of Staphylococcus aureus subsp aureus 21252, version 2.01: 6 reactions and 6 genes.

- D-Fructose 1-phosphate <-> Dihydroxyacetone phosphate + D-Glyceraldehyde in the cytosol. D-Fructose 1-Phosphate D-Glyceraldehyde-3-Phosphate-Lyase (EC 4.1.2.13), encoded by SA21252_RS14860. Rhea 30854; KEGG R02568; MetaNetX MNXR99460.
- ATP + D-Mannose -> ADP + H+ + D-Mannose 6-phosphate in the cytosol. Hexokinase (D-Mannose:ATP) (EC 2.7.1.1, 2.7.1.7), no gene assigned. Rhea 11031; KEGG R01326; MetaNetX MNXR95795.
- D-Mannose 6-phosphate <-> D-Fructose 6-phosphate in the cytosol. Mannose-6-Phosphate Isomerase (EC 5.3.1.8), encoded by SA21252_RS09575 or SA21252_RS10500. KEGG R01819; MetaNetX MNXR101382.
- D-Mannitol 1-phosphate + NAD+ <-> D-Fructose 6-phosphate + H+ + NADH in the cytosol. mannitol-1-phosphate 5-dehydrogenase (EC 1.1.1.17), encoded by SA21252_RS10555. MetaNetX MNXR83262.
- D-Mannose 1-phosphate <-> D-Mannose 6-phosphate in the cytosol. Phosphomannomutase (EC 5.4.2.8), encoded by SA21252_RS04665. Rhea 11143; KEGG R01818; MetaNetX MNXR101729.
- ATP + D-Fructose -> ADP + D-Fructose 6-phosphate + H+ in the cytosol. Hexokinase (D-Fructose:ATP) (EC 2.7.1.1, 2.7.1.4), encoded by SA21252_RS17025. KEGG R00867; MetaNetX MNXR100614.

Subsystem: Fructose and mannose metabolism